Glycerophospholipid metabolism in an organism or community that the file does not name
Subsystem of bin20.mdl (vicru93/Community-scale-metabolic-modelling-in-AD), a genome-scale metabolic model of an organism or community that the file does not name. It holds 36 reactions and 14 genes.
The model file names no subsystems; reactions are grouped by the subsystem or pathway that their identifiers have in BiGG, VMH, KEGG or MetaCyc, so a group may be only a fragment of its pathway.

- H+ + Myristoyl-ACP + 1-tetradecanoyl-sn-glycerol 3-phosphate → ACP + 1,2-ditetradecanoyl-sn-glycerol 3-phosphate in the cytosol. 1-tetradecanoyl-sn-glycerol 3-phosphate O-acyltransferase (n-C14:0) (EC 2.3.1.51), encoded by Petrimonas_sp002356435.CDS.2234_mRNA and Petrimonas_sp002356435.CDS.2234.
- CTP + 1,2-ditetradecanoyl-sn-glycerol 3-phosphate → PPi + H+ + CDP-1,2-ditetradecanoylglycerol in the cytosol. CDP-diacylglycerol synthetase (n-C14:0) (EC 2.7.7.41), encoded by Petrimonas_sp002356435.CDS.588 and Petrimonas_sp002356435.CDS.588_mRNA.
- L-Serine + CDP-1,2-ditetradecanoylglycerol → CMP + 2 H+ + phosphatidylserine ditetradecanoyl in the cytosol. Phosphatidylserine syntase (n-C14:0) (EC 2.7.8.8), encoded by Petrimonas_sp002356435.CDS.1821_mRNA and Petrimonas_sp002356435.CDS.1821.
- 2 H+ + phosphatidylserine ditetradecanoyl → CO2 + phosphatidylethanolamine ditetradecanoyl in the cytosol. Phosphatidylserine decarboxylase (n-C14:0) (EC 4.1.1.65), encoded by Petrimonas_sp002356435.CDS.1820_mRNA and Petrimonas_sp002356435.CDS.1820.
- CTP + 1,2-ditetradec-7-enoyl-sn-glycerol 3-phosphate → PPi + H+ + CDP-1,2-ditetradec-7-enoylglycerol in the cytosol. CDP-diacylglycerol synthetase (n-C14:1) (EC 2.7.7.41), encoded by Petrimonas_sp002356435.CDS.588 and Petrimonas_sp002356435.CDS.588_mRNA.
- L-Serine + CDP-1,2-ditetradec-7-enoylglycerol → CMP + 2 H+ + phosphatidylserine ditetradec-7-enoyl in the cytosol. Phosphatidylserine syntase (n-C14:1) (EC 2.7.8.8), encoded by Petrimonas_sp002356435.CDS.1821_mRNA and Petrimonas_sp002356435.CDS.1821.
- 2 H+ + phosphatidylserine ditetradec-7-enoyl → CO2 + phosphatidylethanolamine ditetradec-7-enoyl in the cytosol. Phosphatidylserine decarboxylase (n-C14:1) (EC 4.1.1.65), encoded by Petrimonas_sp002356435.CDS.1820_mRNA and Petrimonas_sp002356435.CDS.1820.
- H2O + Glycerophosphoglycerol → H+ + Glycerol-3-phosphate + Glycerol in the cytosol. Glycerophosphodiester phosphodiesterase (Glycerophosphoglycerol) (EC 3.1.4.46), encoded by Petrimonas_sp002356435.CDS.621 and Petrimonas_sp002356435.CDS.621_mRNA.
- NADP + Glycerol-3-phosphate ⇌ NADPH + H+ + Glycerone-phosphate in the cytosol. sn-Glycerol-3-phosphate:NADP+ 2-oxidoreductase (EC 1.1.1.94), encoded by Petrimonas_sp002356435.CDS.9 and Petrimonas_sp002356435.CDS.9_mRNA.
- NAD + Glycerol-3-phosphate ⇌ NADH + H+ + Glycerone-phosphate in the cytosol. sn-Glycerol-3-phosphate:NAD+ 2-oxidoreductase (EC 1.1.1.94, 1.1.1.8), encoded by Petrimonas_sp002356435.CDS.9 and Petrimonas_sp002356435.CDS.9_mRNA.
- Glycerol-3-phosphate + Dodecanoyl-ACP → ACP + 1-dodecanoyl-sn-glycerol 3-phosphate in the cytosol. glycerol-3-phosphate acyltransferase (C12:0) (EC 2.3.1.15), encoded by Petrimonas_sp002356435.CDS.2082_mRNA and Petrimonas_sp002356435.CDS.2082.
- H2O + Glycerophosphoserine ⇌ L-Serine + H+ + Glycerol-3-phosphate in the cytosol. Glycerophosphodiester phosphodiesterase (Glycerophosphoserine) (EC 3.1.4.46), encoded by Petrimonas_sp002356435.CDS.621 and Petrimonas_sp002356435.CDS.621_mRNA.
- L-Serine + CDP-1,2-dihexadec-9-enoylglycerol → CMP + 2 H+ + phosphatidylserine dihexadec-9-enoyl in the cytosol. Phosphatidylserine syntase (n-C16:1) (EC 2.7.8.8), encoded by Petrimonas_sp002356435.CDS.1821_mRNA and Petrimonas_sp002356435.CDS.1821.
- 2 H+ + phosphatidylserine dihexadec-9-enoyl → CO2 + phosphatidylethanolamine dihexadec-9enoyl in the cytosol. Phosphatidylserine decarboxylase (n-C16:1) (EC 4.1.1.65), encoded by Petrimonas_sp002356435.CDS.1820_mRNA and Petrimonas_sp002356435.CDS.1820.
- L-Serine + CDP-1,2-dioctadecanoylglycerol → CMP + 2 H+ + phosphatidylserine dioctadecanoyl in the cytosol. Phosphatidylserine syntase (n-C18:0) (EC 2.7.8.8), encoded by Petrimonas_sp002356435.CDS.1821_mRNA and Petrimonas_sp002356435.CDS.1821.
- 2 H+ + phosphatidylserine dioctadecanoyl → CO2 + phosphatidylethanolamine dioctadecanoyl in the cytosol. Phosphatidylserine decarboxylase (n-C18:0) (EC 4.1.1.65), encoded by Petrimonas_sp002356435.CDS.1820_mRNA and Petrimonas_sp002356435.CDS.1820.
- L-Serine + CDP-1,2-didodecanoylglycerol → CMP + 2 H+ + phosphatidylserine didodecanoyl in the cytosol. Phosphatidylserine syntase (n-C12:0) (EC 2.7.8.8), encoded by Petrimonas_sp002356435.CDS.1821_mRNA and Petrimonas_sp002356435.CDS.1821.
- 2 H+ + phosphatidylserine didodecanoyl → CO2 + phosphatidylethanolamine didodecanoyl in the cytosol. Phosphatidylserine decarboxylase (n-C12:0) (EC 4.1.1.65), encoded by Petrimonas_sp002356435.CDS.1820_mRNA and Petrimonas_sp002356435.CDS.1820.
- L-Serine + CDP-1,2-dioctadec-11-enoylglycerol → CMP + 2 H+ + phosphatidylserine dioctadec-11-enoyl in the cytosol. Phosphatidylserine syntase (n-C18:1) (EC 2.7.8.8), encoded by Petrimonas_sp002356435.CDS.1821_mRNA and Petrimonas_sp002356435.CDS.1821.
- 2 H+ + phosphatidylserine dioctadec-11-enoyl → CO2 + phosphatidylethanolamine dioctadec-11-enoyl in the cytosol. Phosphatidylserine decarboxylase (n-C18:1) (EC 4.1.1.65), encoded by Petrimonas_sp002356435.CDS.1820_mRNA and Petrimonas_sp002356435.CDS.1820.
- L-Serine + CDP-1,2-dihexadecanoylglycerol → CMP + 2 H+ + phosphatidylserine dihexadecanoyl in the cytosol. Phosphatidylserine syntase (n-C16:0) (EC 2.7.8.8), encoded by Petrimonas_sp002356435.CDS.1821_mRNA and Petrimonas_sp002356435.CDS.1821.
- 2 H+ + phosphatidylserine dihexadecanoyl → CO2 + phosphatidylethanolamine dihexadecanoyl in the cytosol. Phosphatidylserine decarboxylase (n-C16:0) (EC 4.1.1.65), encoded by Petrimonas_sp002356435.CDS.1820_mRNA and Petrimonas_sp002356435.CDS.1820.
- 2 H+ + Glycerol-3-phosphate + Tetradecenoyl-ACP → ACP + 1-tetradec-7-enoyl-sn-glycerol 3-phosphate in the cytosol. glycerol-3-phosphate acyltransferase (C14:1) (EC 2.3.1.15), encoded by Petrimonas_sp002356435.CDS.2082_mRNA and Petrimonas_sp002356435.CDS.2082.
- 2 H+ + Glycerol-3-phosphate + Palmitoyl-ACP → ACP + 1-hexadecanoyl-sn-glycerol 3-phosphate in the cytosol. glycerol-3-phosphate acyltransferase (C16:0) (EC 2.3.1.15), encoded by Petrimonas_sp002356435.CDS.2082_mRNA and Petrimonas_sp002356435.CDS.2082.
- Glycerol-3-phosphate + CDP-1,2-dioctadecanoylglycerol → CMP + Phosphatidylglycerophosphate dioctadecanoyl in the cytosol. Phosphatidylglycerol synthase (n-C18:0) (EC 2.7.8.5), no gene assigned.
- Phosphatidylglycerophosphate dioctadecanoyl + H2O → Phosphate + H+ + Phosphatidylglycerol dioctadecanoyl in the cytosol. phosphatidylglycerol phosphate phosphatase (n-C18:0) (EC 3.1.3.27), no gene assigned.
- CTP + Glycerol-3-phosphate → PPi + CDPglycerol in the cytosol. CTP:sn-glycerol-3-phosphate cytidylyltransferase (EC 2.7.7.39), no gene assigned.
- H2O + Glycerophosphocholine → H+ + Glycerol-3-phosphate + Choline in the cytosol. sn-Glycero-3-phosphocholine glycerophosphohydrolase (EC 3.1.4.2, 3.1.4.46), encoded by Petrimonas_sp002356435.CDS.621 and Petrimonas_sp002356435.CDS.621_mRNA.
- CTP + 1,2-dioctadecanoyl-sn-glycerol 3-phosphate → PPi + H+ + CDP-1,2-dioctadecanoylglycerol in the cytosol. CDP-diacylglycerol synthetase (n-C18:0) (EC 2.7.7.41), encoded by Petrimonas_sp002356435.CDS.588 and Petrimonas_sp002356435.CDS.588_mRNA.
- CTP + 1,2-didodecanoyl-sn-glycerol 3-phosphate → PPi + H+ + CDP-1,2-didodecanoylglycerol in the cytosol. CDP-diacylglycerol synthetase (n-C12:0) (EC 2.7.7.41), encoded by Petrimonas_sp002356435.CDS.588 and Petrimonas_sp002356435.CDS.588_mRNA.
- CTP + 1,2-dihexadec-9-enoyl-sn-glycerol 3-phosphate → PPi + H+ + CDP-1,2-dihexadec-9-enoylglycerol in the cytosol. CDP-diacylglycerol synthetase (n-C16:1) (EC 2.7.7.41), encoded by Petrimonas_sp002356435.CDS.588 and Petrimonas_sp002356435.CDS.588_mRNA.
- H+ + Octadecenoyl-ACP + 1-octadec-11-enoyl-sn-glycerol 3-phosphate → ACP + 1,2-dioctadec-11-enoyl-sn-glycerol 3-phosphate in the cytosol. 1-octadec-7-enoyl-sn-glycerol 3-phosphate O-acyltransferase (n-C18:1) (EC 2.3.1.51), encoded by Petrimonas_sp002356435.CDS.2234_mRNA and Petrimonas_sp002356435.CDS.2234.
- CTP + 1,2-dioctadec-11-enoyl-sn-glycerol 3-phosphate → PPi + H+ + CDP-1,2-dioctadec-11-enoylglycerol in the cytosol. CDP-diacylglycerol synthetase (n-C18:1) (EC 2.7.7.41), encoded by Petrimonas_sp002356435.CDS.588 and Petrimonas_sp002356435.CDS.588_mRNA.
- H2O + Glycerophosphoethanolamine → H+ + Glycerol-3-phosphate + Aminoethanol in the cytosol. sn-Glycero-3-phosphoethanolamine glycerophosphohydrolase (EC 3.1.4.2, 3.1.4.46), encoded by Petrimonas_sp002356435.CDS.621 and Petrimonas_sp002356435.CDS.621_mRNA.
- CTP + 1,2-dihexadecanoyl-sn-glycerol 3-phosphate → PPi + H+ + CDP-1,2-dihexadecanoylglycerol in the cytosol. CDP-diacylglycerol synthetase (n-C16:0) (EC 2.7.7.41), encoded by Petrimonas_sp002356435.CDS.588 and Petrimonas_sp002356435.CDS.588_mRNA.
- H2O + 1,2-dioctadecanoyl-sn-glycerol 3-phosphate → Phosphate + H+ + 1,2-Diacyl-sn-glycerol dioctadecanoyl in the cytosol. Phosphatidate phosphatase (n-C18:0) (EC 3.1.3.4), no gene assigned.